Phenylalanine, tyrosine and tryptophan biosynthesis in Staphylococcus lugdunensis HKU09-01
Subsystem of 698737.3 (emmamglass/PATHGENN), a genome-scale metabolic model of Staphylococcus lugdunensis HKU09-01. It holds 19 reactions and 23 genes.
The model file names no subsystems; reactions are grouped by the subsystem or pathway that their identifiers have in BiGG, VMH, KEGG or MetaCyc, so a group may be only a fragment of its pathway.
Identifiers like slg:SLGD_01377 are KEGG genes, often of other species, which seem to stand in for this genome's matching genes.

1. ATP:shikimate 3-phosphotransferase (rxn38710_c), EC 2.7.1.71
   Shikimate + ATP <-> 3-phosphoshikimate + ADP + H+  (cytosol)
   Genes: slg:SLGD_01377

2. 3-Phosphoshikimate 1-Carboxyvinyltransferase (rxn33166_c), EC 2.5.1.19
   Phosphoenolpyruvate + 3-phosphoshikimate -> 5-O--1-Carboxyvinyl-3-phosphoshikimate + Phosphate  (cytosol)
   Genes: slg:SLGD_01441 or emg:BBD33_02220

3. Chorismate Synthase (rxn32460_c), EC 4.2.3.5
   5-O--1-Carboxyvinyl-3-phosphoshikimate -> Phosphate + Chorismate  (cytosol)
   Genes: slg:SLGD_01439

4. ANS (rxn38043_c), EC 4.1.3.27
   Chorismate + L-Glutamine -> Pyruvate + L-Glutamate + H+ + Anthranilate  (cytosol)
   Genes: slg:SLGD_01464 or slg:SLGD_01465

5. ANPRT (rxn38274_c), EC 2.4.2.18
   Anthranilate + PRPP -> PPi + H+ + N-5-phosphoribosyl-anthranilate  (cytosol)
   Genes: daa:AKL17_1428 or slg:SLGD_01466

6. Pra Isomerase (rxn28082_c), EC 5.3.1.24
   N-5-phosphoribosyl-anthranilate <-> 1-(2-carboxyphenylamino)-1-deoxyribulose 5-phosphate  (cytosol)
   Genes: slg:SLGD_01468

7. 1-(2-Carboxyphenylamino)-1-deoxy-D-ribulose-5-phosphate (rxn33706_c), EC 4.1.1.48
   H+ + 1-(2-carboxyphenylamino)-1-deoxyribulose 5-phosphate -> H2O + CO2 + Indoleglycerol phosphate  (cytosol)
   Genes: slg:SLGD_01467

8. (1S,2R)-1-C-(Indol-3-Yl)Glycerol 3-Phosphate D-Glyceraldehyde-3-Phosphate-Lyase (rxn33281_c), EC 4.1.2.8, 4.2.1.20
   Indoleglycerol phosphate <-> indol + Glyceraldehyde3-phosphate  (cytosol)
   Genes: slg:SLGD_01469 or slg:SLGD_01470

9. L-Serine hydro-lyase (adding indoleglycerol-phosphate) (rxn30979_c), EC 4.2.1.122, 4.2.1.20
   L-Serine + indol -> L-Tryptophan + H2O  (cytosol)
   Genes: slg:SLGD_01469 or slg:SLGD_01470

10. Chorismate Pyruvate-Lyase (Amino-Accepting; Anthranilate-Forming) (rxn32242_c), EC 4.1.3.27
   NH3 + Chorismate -> H2O + Pyruvate + H+ + Anthranilate  (cytosol)
   Genes: slg:SLGD_01464 or slg:SLGD_01465

11. Chorismate Mutase (rxn33299_c), EC 5.4.99.5
   Chorismate -> Prephenate  (cytosol)
   Genes: slg:SLGD_01278 or slg:SLGD_01193

12. Prephenate Dehydratase (rxn33346_c), EC 4.2.1.51, 4.2.1.91
   Prephenate + H+ -> H2O + CO2 + Phenylpyruvate  (cytosol)
   Genes: slg:SLGD_01012 or ipo:Ilyop_1568

13. Prephenate Dehydrogenase (rxn33078_c), EC 1.3.1.12
   NAD + Prephenate -> NADH + CO2 + p-hydroxyphenylpyruvate  (cytosol)
   Genes: slg:SLGD_01535

14. L-arogenate:2-oxoglutarate aminotransferase (rxn37694_c), EC 2.6.1.57, 2.6.1.78
   Oxaloacetate + Pretyrosine <-> L-Aspartate + Prephenate  (cytosol)
   Genes: mdv:C5Q96_00430

15. Shikimate 5-Dehydrogenase (rxn27110_c), EC 1.1.1.25, 1.1.1.282
   NADP + Shikimate <-> NADPH + H+ + 3-Dehydroshikimate  (cytosol)
   Genes: puv:PUV_21100 or msu:MS0133 or slg:SLGD_01319

16. 3-DEHYDROQUINATE-DEHYDRATASE-RXN (rxn30580_c), EC 4.2.1.10
   5-Dehydroquinate <-> 3-Dehydroshikimate + H2O  (cytosol)
   Genes: puv:PUV_21100 or slg:SLGD_02020

17. L-Arogenate hydro-lyase (decarboxylating) (rxn19253_c), EC 4.2.1.51, 4.2.1.91
   Pretyrosine + H+ -> H2O + CO2 + L-Phenylalanine  (cytosol)
   Genes: slg:SLGD_01012 or ipo:Ilyop_1568

18. Dahpsyn-Rxn.N (rxn38069_c), EC 2.5.1.54, 4.1.2.15
   H2O + Phosphoenolpyruvate + D-Erythrose4-phosphate -> DAHP + Phosphate  (cytosol)
   Genes: slg:SLGD_01193

19. 3-Dehydroquinate-Synthase-Rxn.D (rxn32559_c), EC 4.2.3.4
   DAHP -> Phosphate + 5-Dehydroquinate  (cytosol)
   Genes: slg:SLGD_01440

Genes: slg:SLGD_01377, slg:SLGD_01468, puv:PUV_21100, slg:SLGD_02020, msu:MS0133, slg:SLGD_01319, slg:SLGD_01464, slg:SLGD_01465, daa:AKL17_1428, slg:SLGD_01466, slg:SLGD_01469, slg:SLGD_01470, slg:SLGD_01012, ipo:Ilyop_1568, slg:SLGD_01535, mdv:C5Q96_00430, slg:SLGD_01441, emg:BBD33_02220, slg:SLGD_01439, slg:SLGD_01278, slg:SLGD_01193, slg:SLGD_01440, slg:SLGD_01467